Biotin metabolism in Mycobacterium sp. (strain JLS)
Subsystem of Path2Models BMID000000141250, a genome-scale metabolic model of Mycobacterium sp. (strain JLS). It holds 12 reactions and 15 genes.
The model assigns no subsystems; reactions are grouped by the KEGG pathway of their KEGG reaction, so a group may be only a fragment of its pathway. Arrows are two-way because the pipeline did not curate directions.

1. Biotinyl-5'-AMP:apo-[carboxylase] ligase (AMP-forming), EC 6.3.4.10, 6.3.4.11, 6.3.4.15, 6.3.4.9
   H(+) + AMP + Holo-[carboxylase] ⇌ biotinyl-5'-AMP + Apo-[carboxylase]  (intracellular)
   Genes: Mjls_1340

2. biotin:CoA ligase (AMP-forming), EC 6.2.1.11, 6.3.4.10, 6.3.4.11, 6.3.4.15, 6.3.4.9
   H(+) + ATP + biotin ⇌ diphosphate(3-) + biotinyl-5'-AMP  (intracellular)
   Genes: Mjls_1340

3. 6-Carboxyhyxanoate:CoA ligase (AMP-forming), EC 6.2.1.14
   diphosphate(3-) + AMP + pimeloyl-CoA(5-) ⇌ CoA + pimelate(2-) + ATP  (intracellular)
   Genes: MetaCyc_GHV3_3113_MONOMER

4. dethiobiotin:sulfur sulfurtransferase, EC 2.8.1.6
   2 H(+) + dethiobiotin(1-) + 2 S-adenosyl-L-methionine + 2 e(-) + a sulfur acceptor ⇌ biotin + 2 5'-deoxyadenosine + 2 L-methionine zwitterion  (intracellular)
   Genes: Mjls_3090

5. 7,8-Diaminononanoate:carbon-dioxide cyclo-ligase, EC 6.3.3.3
   3 H(+) + dethiobiotin(1-) + ADP + phosphate ⇌ 7,8-diaminononanoate cation + CO(2) + ATP  (intracellular)
   Genes: Mjls_3093 or MetaCyc_GHV3_3112_MONOMER

6. 6-Carboxyhexanoyl-CoA:L-alanine C-carboxyhexanoyltransferase (decarboxylating), EC 2.3.1.47
   H(+) + L-alanine zwitterion + pimeloyl-CoA(5-) ⇌ 8-amino-7-oxononanoic acid zwitterion + CoA + CO(2)  (intracellular)
   Genes: Mjls_3094 or MetaCyc_GHV3_3113_MONOMER

7. S-Adenosyl-L-methionine:8-amino-7-oxononanoate aminotransferase, EC 2.6.1.62
   8-amino-7-oxononanoic acid zwitterion + S-adenosyl-L-methionine ⇌ 7,8-diaminononanoate cation + S-adenosyl-4-methylthio-2-oxobutanoate  (intracellular)
   Genes: Mjls_3095 or MetaCyc_GHV3_3114_MONOMER

8. RXN-11484.c, EC 2.3.1.47
   8-amino-7-oxononanoic acid zwitterion + CO(2) + holo-[acyl-carrier protein] ⇌ Pimelyl-[acyl-carrier protein] + L-alanine zwitterion  (intracellular)
   Genes: Mjls_3094

9. glutaryl-[acp]-methyl-ester:malonyl-[acyl-carrier protein] C-acyltransferase (decarboxylating), EC 2.3.1.179, 2.3.1.41
   CO(2) + holo-[acyl-carrier protein] + 3-Ketopimeloyl-[acp] methyl ester ⇌ carboxyacetyl-[acyl-carrier protein] + Glutaryl-[acp] methyl ester  (intracellular)
   Genes: Mjls_0779

10. malonyl-[acyl-carrier protein]-methyl-ester:malonyl-[acyl-carrier protein] C-acyltransferase, EC 2.3.1.179, 2.3.1.41
   CO(2) + holo-[acyl-carrier protein] + 3-Ketoglutaryl-[acp] methyl ester ⇌ carboxyacetyl-[acyl-carrier protein] + Malonyl-[acp] methyl ester  (intracellular)
   Genes: Mjls_0779

11. 3-hydroxyglutaryl-[acp]-methyl-ester:NADP+ oxidoreductase, EC 1.1.1.100
   H(+) + NADPH + 3-Ketoglutaryl-[acp] methyl ester ⇌ NADP(+) + 3-Hydroxyglutaryl-[acp] methyl ester  (intracellular)
   Genes: Mjls_0179 or Mjls_0230 or Mjls_1499 or Mjls_1738 or Mjls_5003 or Mjls_5077

12. 3-hydroxypimeloyl-[acp]-methyl-ester:NADP+ oxidoreductase, EC 1.1.1.100
   H(+) + NADPH + 3-Ketopimeloyl-[acp] methyl ester ⇌ NADP(+) + 3-Hydroxypimeloyl-[acp] methyl ester  (intracellular)
   Genes: Mjls_0179 or Mjls_0230 or Mjls_1499 or Mjls_1738 or Mjls_5003 or Mjls_5077